Lactobacillus_SEED_model (itsamit/BovineGut): One carbon pool by folate
Organism: an organism or community that the file does not name
11 reactions and 7 genes.
The model file names no subsystems; reactions are grouped by the subsystem or pathway that their identifiers have in BiGG, VMH, KEGG or MetaCyc, so a group may be only a fragment of its pathway.

1. 5-methyltetrahydrofolate:NADP+ oxidoreductase (rxn00910_c0), EC 1.5.1.20
   NADP + 5-Methyltetrahydrofolate <=> NADPH + H+ + 5-10-Methylenetetrahydrofolate  (cytosol_0)
   Genes: fig|6666666.1104740.peg.729

2. 5,10-methylenetetrahydrofolate:NADP+ oxidoreductase (rxn00907_c0), EC 1.5.1.5
   NADP + 5-10-Methylenetetrahydrofolate <=> NADPH + 5-10-Methenyltetrahydrofolate  (cytosol_0)
   Genes: (fig|6666666.1104740.peg.121) and (fig|6666666.1104740.peg.121)

3. 5,10-Methenyltetrahydrofolate 5-hydrolase(decyclizing) (rxn01211_c0), EC 3.5.4.9
   H2O + 5-10-Methenyltetrahydrofolate <=> H+ + 10-Formyltetrahydrofolate  (cytosol_0)
   Genes: fig|6666666.1104740.peg.1301 or ((fig|6666666.1104740.peg.121) and (fig|6666666.1104740.peg.121))

4. Formate:tetrahydrofolate ligase (ADP-forming) (rxn00690_c0), EC 6.3.4.3
   ATP + Formate + Tetrahydrofolate <=> ADP + Phosphate + 10-Formyltetrahydrofolate  (cytosol_0)
   Genes: fig|6666666.1104740.peg.1301

5. rxn03005 (rxn03005_c0), EC 2.1.2.2
   2 H+ + Tetrahydrofolate + N-Formyl-GAR <=> H2O + 5-10-Methenyltetrahydrofolate + GAR  (cytosol_0)
   Genes: fig|6666666.1104740.peg.1015

6. S Aminomethyldihydrolipoylprotein 6S tetrahydrofolate aminomethyltransferase ammonia forming (rxn01652_c0), EC 2.1.2.10
   H2O + 5-10-Methenyltetrahydrofolate <=> H+ + 5-Formyltetrahydrofolate  (cytosol_0)
   Genes: fig|6666666.1104740.peg.1015

7. 5-Formyltetrahydrofolate:L-glutamate N-formiminotransferase (rxn02283_c0), EC 2.1.2.5
   L-Glutamate + 5-Formyltetrahydrofolate <=> H+ + Tetrahydrofolate + N-Formyl-L-glutamate  (cytosol_0)
   Genes: fig|6666666.1104740.peg.896

8. 5,6,7,8-Tetrahydrofolate:NADP+ oxidoreductase (rxn00686_c0), EC 1.5.1.3
   NADP + Tetrahydrofolate <=> NADPH + H+ + Dihydrofolate  (cytosol_0)
   Genes: fig|6666666.1104740.peg.1174

9. Dihydrofolate:NADP+ oxidoreductase (rxn01602_c0), EC 1.5.1.3
   NADP + Dihydrofolate <=> NADPH + H+ + Folate  (cytosol_0)
   Genes: fig|6666666.1104740.peg.1174

10. 5-Formyltetrahydrofolate cyclo-ligase (ADP-forming) (rxn01653_c0), EC 6.3.3.2
   ATP + 5-Formyltetrahydrofolate => ADP + Phosphate + 5-10-Methenyltetrahydrofolate  (cytosol_0)
   Genes: fig|6666666.1104740.peg.2200

11. 5-methyltetrahydrofolate:NAD+ oxidoreductase (rxn04954_c0), EC 1.5.1.20
   NAD + 5-Methyltetrahydrofolate <=> NADH + H+ + 5-10-Methylenetetrahydrofolate  (cytosol_0)
   Genes: fig|6666666.1104740.peg.729